Path2Models BMID000000142209: Toluene degradation
Organism: Shimwellia blattae (strain ATCC 29907 / DSM 4481 / JCM 1650 / NBRC 105725 / CDC 9005-74)
7 reactions and 7 genes.
The model assigns no subsystems; reactions are grouped by the KEGG pathway of their KEGG reaction, so a group may be only a fragment of its pathway. Arrows are two-way because the pipeline did not curate directions.

1. 4-Methylmuconolactone lyase (decyclizing) (MNXR59822_i), EC 5.5.1.1, 5.5.1.7
   H(+) + 3-methyl-cis,cis-muconate ⇌ 4-carboxylatomethyl-4-methylbut-2-en-1,4-olide(1-)  (intracellular)
   Genes: EBL_c18100

2. 4-Methylcatechol:oxygen 1,2-oxidoreductase(decyclizing) (MNXR59821_i), EC 1.13.11.1
   2 H(+) + 3-methyl-cis,cis-muconate ⇌ dioxygen + 4-methylcatechol  (intracellular)
   Genes: EBL_c11380 or EBL_c18120

3. toluene,NADH:oxygen oxidoreductase (1,2-hydroxylating) (MNXR7592_i), EC 1.14.12.11
   H(+) + NADH(2-) + dioxygen + toluene ⇌ toluene-cis-1,2-dihydrodiol + NAD(+)  (intracellular)
   Genes: EBL_c05820 or EBL_c34290

4. Toluene,NADPH:oxogen oxidoreductase (3-hydroxylating) (MNXR15357_i), EC 1.14.13.-
   H2O + 3-phenylphenol + NADP(+) ⇌ H(+) + dioxygen + NADPH + toluene  (intracellular)
   Genes: EBL_c26590

5. dienelactone hydrolase (MNXR58015_i), EC 3.1.1.45
   H2O + 3-Chloro-2-methyldienelactone ⇌ H(+) + 3-chloro-2-methyl-maleylacetate  (intracellular)
   Genes: EBL_c37600

6. dienelactone hydrolase (MNXR10797_i), EC 3.1.1.-, 3.1.1.45
   H2O + 2-chloro-5-methyl-dienelactone ⇌ H(+) + 2-chloro-5-methyl-maleylacetate  (intracellular)
   Genes: EBL_c37600

7. muconate cycloisomerase (MNXR61069_i), EC 5.5.1.1
   H(+) + 3-methyl-cis,cis-muconate ⇌ 4-carboxylatomethyl-3-methylbut-2-en-1,4-olide(1-)  (intracellular)
   Genes: EBL_c18100

Genes: EBL_c05820, EBL_c34290, EBL_c18100, EBL_c11380, EBL_c18120, EBL_c37600, EBL_c26590